Transport in Helicobacter pylori Aklavik86
Subsystem of 1055532.3 (emmamglass/PATHGENN), a genome-scale metabolic model of Helicobacter pylori Aklavik86. It holds 45 reactions.
The model file names no subsystems; reactions are grouped by the subsystem or pathway that their identifiers have in BiGG, VMH, KEGG or MetaCyc, so a group may be only a fragment of its pathway.

1. Light_rxn_1
   2 NADPH [cytosol] + O2 [cytosol] + 14 H+ [cytosol] -> 2 H2O [extracellular] + 12 H+ [extracellular] + 2 NADP [cytosol]

2. L-asparagine transport via ABC system (periplasm), EC 3.6.3.21
   L-Asparagine [extracellular] + H2O [extracellular] + ATP [cytosol] -> ADP [cytosol] + Phosphate [cytosol] + H+ [cytosol] + L-Asparagine [cytosol]

3. Riboflavin permease
   Riboflavin [extracellular] <-> Riboflavin [cytosol]

4. Tetrathionate Reductase
   Tetrathionate [extracellular] + methymenaquinol 7 [extracellular] <-> methylmenaquinone 7 [cytosol] + 2 H2S2O3 [cytosol]

5. Nitrite Reductase, EC 1.7.2.2
   H+ [extracellular] + Nitrite [extracellular] + 3 methymenaquinol 7 [extracellular] <-> 2 H2O [cytosol] + NH3 [cytosol] + 3 methylmenaquinone 7 [cytosol]

6. L-threonine  via sodium symport (periplasm)
   L-Threonine [extracellular] + Na+ [extracellular] <-> Na+ [cytosol] + L-Threonine [cytosol]

7. Nonpolar-Amino-Acid-Transporting Atpase, EC 3.6.3.22
   L-Proline [extracellular] + H2O [extracellular] + ATP [cytosol] -> ADP [cytosol] + Phosphate [cytosol] + H+ [cytosol] + L-Proline [cytosol]

8. Na+/Proline-L Symporter
   L-Proline [extracellular] + Na+ [extracellular] <-> L-Proline [cytosol] + Na+ [cytosol]

9. Cotransport of L-phenylalanine and H+
   2 L-Phenylalanine [extracellular] + 2 H+ [extracellular] <-> 2 L-Phenylalanine [cytosol] + 2 H+ [cytosol]

10. Biotin ABC transporter
   BIOT [extracellular] + H2O [extracellular] + ATP [cytosol] -> ADP [cytosol] + Phosphate [cytosol] + H+ [cytosol] + BIOT [cytosol]

11. manganese transport in via permease (no H+)
   Mn2+ [extracellular] <-> Mn2+ [cytosol]

12. Chloride/Proton Antiport
   2 Cl- [extracellular] + H+ [extracellular] <-> 2 Cl- [cytosol] + H+ [cytosol]

13. Cotransport of L-histidine and H+
   2 L-Histidine [extracellular] + 2 H+ [extracellular] <-> 2 L-Histidine [cytosol] + 2 H+ [cytosol]

14. Cotransport of L-methionine and H+
   2 L-Methionine [extracellular] + 2 H+ [extracellular] <-> 2 L-Methionine [cytosol] + 2 H+ [cytosol]

15. deoxycytidine transport via diffusion (extracellular to periplasm)
   Deoxycytidine [extracellular] <-> Deoxycytidine [cytosol]

16. Oxalate transport via proton symport
   Oxalate [extracellular] + 2 H+ [extracellular] <-> Oxalate [cytosol] + 2 H+ [cytosol]

17. Light_rxn_2
   3 Phosphate [extracellular] + 3 ADP [cytosol] + 14 H+ [extracellular] <-> 3 H2O [cytosol] + 3 ATP [cytosol] + 11 H+ [cytosol]

18. magnesium transport in/out via permease (no H+), EC 1.A.35.-.-
   Mg [extracellular] <-> Mg [cytosol]

19. Nonpolar-Amino-Acid-Transporting Atpase, EC 3.6.3.22
   L-Tryptophan [extracellular] + H2O [extracellular] + ATP [cytosol] -> ADP [cytosol] + Phosphate [cytosol] + L-Tryptophan [cytosol] + H+ [cytosol]

20. calcium / sodium antiporter (1:1)
   Ca2+ [extracellular] + Na+ [extracellular] <-> Ca2+ [cytosol] + Na+ [cytosol]

21. Pantothenate transport via diffusion (extracellular to periplasm)
   PAN [extracellular] <-> PAN [cytosol]

22. Cotransport of L-leucine and H+
   2 L-Leucine [extracellular] + 2 H+ [extracellular] <-> 2 H+ [cytosol] + 2 L-Leucine [cytosol]

23. guanosine transport via diffusion (extracellular to periplasm)
   Guanosine [extracellular] <-> Guanosine [cytosol]

24. Cotransport of L-cysteine and H+
   2 L-Cysteine [extracellular] + 2 H+ [extracellular] <-> 2 H+ [cytosol] + 2 L-Cysteine [cytosol]

25. Thiamine transport via diffusion (extracellular to periplasm)
   Thiamin [extracellular] <-> Thiamin [cytosol]

26. Folate Transport (Plasma Membrane)
   Folate [extracellular] <-> Folate [cytosol]

27. Nicotinamide Transport
   Nicotinamide [extracellular] <-> Nicotinamide [cytosol]

28. cobalt (Co+2) transport via diffusion (extracellular to periplasm)
   Co2+ [extracellular] <-> Co2+ [cytosol]

29. Dicarboxylate/tricarboxylate carrier (akg:cit)
   2-Oxoglutarate [extracellular] + Citrate [extracellular] <-> 2-Oxoglutarate [cytosol] + Citrate [cytosol]

30. JM_Cre_733
   Oxaloacetate [extracellular] + H+ [extracellular] + Citrate [extracellular] <-> Oxaloacetate [cytosol] + H+ [cytosol] + Citrate [cytosol]

31. adenosine transport via diffusion (extracellular to periplasm)
   Adenosine [extracellular] <-> Adenosine [cytosol]

32. Cotransport of L-alanine and H+
   2 L-Alanine [extracellular] + 2 H+ [extracellular] <-> 2 L-Alanine [cytosol] + 2 H+ [cytosol]

33. Oxaloacetate Decarboxylase (na pump)
   Oxaloacetate [extracellular] + H+ [extracellular] + 2 Na+ [extracellular] <-> CO2 [cytosol] + Pyruvate [cytosol] + 2 Na+ [cytosol]

34. Fructose transport via PEP:Pyr PTS (f6p generating)
   Phosphoenolpyruvate [cytosol] + D-Fructose [extracellular] -> Pyruvate [cytosol] + D-fructose-6-phosphate [cytosol]

35. Trans-Rxnbwi-115362.Ce.Maizeexp.Val_Val
   L-Valine [extracellular] <-> L-Valine [cytosol]

36. Vitamin B6 Transport (Plasma Membrane)
   Pyridoxol [extracellular] <-> Pyridoxol [cytosol]

37. TRANS-RXN-227.cm
   Citrulline [extracellular] <-> Citrulline [cytosol]

38. Nitrogen exchange, diffusion
   N2 [extracellular] <-> N2 [cytosol]

39. L-tyrosine transport via diffusion (extracellular to periplasm)
   L-Tyrosine [extracellular] <-> L-Tyrosine [cytosol]

40. sodium independent glutamine/arginine exchange
   L-Arginine [extracellular] + L-Glutamine [extracellular] <-> L-Arginine [cytosol] + L-Glutamine [cytosol]

41. L-Lysine Transport Out Via Proton Antiport Reversible
   L-Lysine [extracellular] + H+ [extracellular] <-> L-Lysine [cytosol] + H+ [cytosol]

42. Cotransport of L-glycine and H+
   2 Glycine [extracellular] + 2 H+ [extracellular] <-> 2 Glycine [cytosol] + 2 H+ [cytosol]

43. aspartate-glutamate peroxisomal shuttle
   L-Glutamate [extracellular] + L-Aspartate [extracellular] <-> L-Glutamate [cytosol] + L-Aspartate [cytosol]

44. Trans-Rxnbwi-115637.Ce.Maizeexp.Ile_Ile
   H+ [extracellular] + L-Isoleucine [extracellular] <-> H+ [cytosol] + L-Isoleucine [cytosol]

45. Cotransport of L-serine and H+
   2 L-Serine [extracellular] + 2 H+ [extracellular] <-> 2 L-Serine [cytosol] + 2 H+ [cytosol]